AGORA 1.03 Escherichia coli str. K-12 substr. MG1655: Ascorbate and aldarate metabolism
Organism: Escherichia coli str. K-12 substr. MG1655
7 reactions and 6 genes.

1. L-ascorbate 6-phosphate lactonase, EC 3.1.1, 3.1.1.-
   L-ascorbate-6-phosphate + Water -> 3-keto-L-gulonate-6-phosphate + proton  (cytosol)
   Genes: 511145.12.peg.4324

2. 2,5-diketo-D-gluconate reductase
   2,5-diketo-D-gluconate + proton + Nicotinamide adenine dinucleotide phosphate - reduced -> 2-Dehydro-L-gulonate + Nicotinamide adenine dinucleotide phosphate  (cytosol)
   Genes: 511145.12.peg.209 and 511145.12.peg.3107

3. galactarate dehydratase, EC 4.2.1.42
   D-Galactarate -> 5-Dehydro-4-deoxy-D-glucarate + Water  (cytosol)
   Genes: 511145.12.peg.3222

4. 5-dehydro-4-deoxyglucarate aldolase, EC 4.1.2.20
   5-Dehydro-4-deoxy-D-glucarate -> 2-Hydroxy-3-oxopropanoate + pyruvate  (cytosol)
   Genes: 511145.12.peg.3219

5. 2-dehydro-3-deoxyglucarate aldolase (EC 4.1.2.20)
   2-Hydroxy-3-oxopropanoate + pyruvate <-> 2-Dehydro-3-deoxy-D-glucarate  (cytosol)
   Genes: 511145.12.peg.3219

6. glucarate dehydratase, EC 4.2.1.40
   D-glucarate(2-) -> 5-Dehydro-4-deoxy-D-glucarate + Water  (cytosol)
   Genes: 511145.12.peg.2887

7. D-glucarate hydro-lyase
   D-glucarate(2-) -> 2-Dehydro-3-deoxy-D-glucarate + Water  (cytosol)
   Genes: 511145.12.peg.2887

Genes: 511145.12.peg.3219, 511145.12.peg.4324, 511145.12.peg.209, 511145.12.peg.3107, 511145.12.peg.3222, 511145.12.peg.2887